AGORA2 Escherichia coli KTE49: Ubiquinone and other terpenoid-quinone biosynthesis
Organism: Escherichia coli KTE49
28 reactions and 19 genes.

1. oxidoreductase, EC 1.14.13.-
   2-Octaprenyl-3-methyl-6-methoxy-1,4-benzoquinone + NADPH + O2 → H2O + NADP+ + 2-Octaprenyl-3-methyl-5-hydroxy-6-methoxy-1,4-benzoquinone  (cytosol)
   Genes: 1182656.3.1351_16.peg

2. 3-demethylubiquinone-9 3-o-methyltransferase, EC 2.1.1.64
   S-Adenosyl-L-methionine + 2-Octaprenyl-3-methyl-5-hydroxy-6-methoxy-1,4-benzoquinone ⇌ S-Adenosyl-L-homocysteine + Ubiquinone-8  (cytosol)
   Genes: 1182656.3.3230_11.peg or 1182656.3.3230_11.peg or 1182656.3.595_11.peg or 1182656.3.595_11.peg

3. S-adenosylmethione,2-demthylmenaquinone methyltransferase (menaquinone 7)
   S-Adenosyl-L-homocysteine + Menaquinol 7 + NADP+ → 2-Demethylmenaquinone 7 + S-Adenosyl-L-methionine + NADPH  (cytosol)

4. 1,4-dihydroxy-2-naphthoate polyprenyltransferase, EC 2.5.1.74
   2-Demethylmenaquinone 7 + CO2 + NADH + Diphosphate → 1,4-Dihydroxy-2-naphthoate + all-trans-Heptaprenyl diphosphate + NAD+  (cytosol)

5. 1,4-dihydroxy-2-naphthoate octaprenyltransferase
   1,4-Dihydroxy-2-naphthoate + all-trans-Octaprenyl diphosphate → 2-Demethylmenaquinone 8 + CO2 + H+ + Diphosphate  (cytosol)
   Genes: 1182656.3.5085.peg

6. S-adenosylmethione:2-demthylmenaquinone methyltransferase (menaquinone 8)
   2-Demethylmenaquinone 8 + S-Adenosyl-L-methionine ⇌ S-Adenosyl-L-homocysteine + H+ + Menaquinone 8  (cytosol)
   Genes: 1182656.3.1400.peg or 1182656.3.4946.peg

7. 1,4-dihydroxy-2-naphthoate octaprenyltransferase, EC 2.5.1.74
   1,4-Dihydroxy-2-naphthoate + H+ + all-trans-Octaprenyl diphosphate → 2-Demethylmenaquinol 8 + CO2 + Diphosphate  (cytosol)

8. S-adenosylmethione:2-demthylmenaquinole methyltransferase (menaquinone 8), EC 2.1.1.163
   2-Demethylmenaquinol 8 + S-Adenosyl-L-methionine → S-Adenosyl-L-homocysteine + H+ + Menaquinol 8  (cytosol)

9. 3-Dimethylubiquinonol 3-methyltransferase, EC 2.1.1.64
   2-Octaprenyl-3-methyl-5-hydroxy-6-methoxy-1,4-benzoquinol + S-Adenosyl-L-methionine → S-Adenosyl-L-homocysteine + H+ + Ubiquinol-8  (cytosol)

10. 2-octaprenyl-6-hydroxyphenol methylase, EC 2.1.1.222, 2.1.1.64
   2-Octaprenyl-6-hydroxyphenol + S-Adenosyl-L-methionine → 2-Octaprenyl-6-methoxyphenol + S-Adenosyl-L-homocysteine + H+  (cytosol)
   Genes: 1182656.3.3230_11.peg or 1182656.3.3230_11.peg or 1182656.3.595_11.peg or 1182656.3.595_11.peg

11. 2-octaprenyl-6-methoxyphenol hydroxylase, EC 1.14.13.-
   2-Octaprenyl-6-methoxyphenol + O2 → 2-Octaprenyl-6-methoxy-1,4-benzoquinone + H2O  (cytosol)
   Genes: 1182656.3.3862.peg

12. 2-octaprenyl-6-methoxyphenol hydroxylase (anaerobic), EC 1.14.13.-
   2-Octaprenyl-6-methoxyphenol + 2 ATP + 3 H2O + NAD+ → 2-Octaprenyl-6-methoxy-1,4-benzoquinol + 2 ADP + 3 H+ + NADH + 2 phosphate  (cytosol)

13. 2-Octaprenyl-6-methoxy-benzoquinol methylase, EC 2.1.1.201
   2-Octaprenyl-6-methoxy-1,4-benzoquinol + S-Adenosyl-L-methionine → 2-Octaprenyl-3-methyl-6-methoxy- 1,4-benzoquinol + S-Adenosyl-L-homocysteine + H+  (cytosol)

14. 2-Octaprenyl-3-methyl-6-methoxy-1,4-benzoquinol hydroxylase (anaerobic), EC 1.14.13.-
   2-Octaprenyl-3-methyl-6-methoxy- 1,4-benzoquinol + 2 ATP + 3 H2O + NAD+ → 2-Octaprenyl-3-methyl-5-hydroxy-6-methoxy-1,4-benzoquinol + 2 ADP + 3 H+ + NADH + 2 phosphate  (cytosol)

15. Chorismate pyruvate lyase, EC 4.1.3.40
   chorismate → 4-hydroxybenzoate + Pyruvate  (cytosol)
   Genes: 1182656.3.222_1.peg

16. Hydroxybenzoate octaprenyltransferase, EC 2.5.1.39
   4-hydroxybenzoate + all-trans-Octaprenyl diphosphate → 3-Octaprenyl-4-hydroxybenzoate + Diphosphate  (cytosol)
   Genes: 1182656.3.223_4.peg

17. Octaprenyl-hydroxybenzoate decarboxylase, EC 4.1.1.-
   3-Octaprenyl-4-hydroxybenzoate + H+ → 2-Octaprenylphenol + CO2  (cytosol)
   Genes: 1182656.3.4954_6.peg

18. R04987, EC 1.14.13.-
   2-Octaprenylphenol + H+ + NADPH + O2 → 2-Octaprenyl-6-hydroxyphenol + H2O + NADP+  (cytosol)
   Genes: 1182656.3.3861.peg

19. 2-Octaprenylphenol hydroxylase (anaerobic)
   2-Octaprenylphenol + 2 ATP + 3 H2O + NAD+ → 2-Octaprenyl-6-hydroxyphenol + 2 ADP + 3 H+ + NADH + 2 phosphate  (cytosol)

20. 2 succinyl 6 hydroxy 2 4 cyclohexadiene 1 carboxylate synthase, EC 4.2.99.20, 2.2.1.9
   2-Oxoglutarate + H+ + Isochorismate ⇌ 2-Succinyl-6-hydroxy-2,4-cyclohexadiene-1-carboxylate + CO2 + Pyruvate  (cytosol)

21. O-succinylbenzoate-CoA synthase, EC 4.2.1.-
   2-Succinyl-6-hydroxy-2,4-cyclohexadiene-1-carboxylate → H2O + o-Succinylbenzoate  (cytosol)
   Genes: 1182656.3.3262.peg

22. o-succinylbenzoate-CoA ligase, EC 6.2.1.26
   ATP + CoA + o-Succinylbenzoate → AMP + Diphosphate + O-Succinylbenzoyl-CoA  (cytosol)
   Genes: 1182656.3.3261.peg

23. 1,4-dihydroxy-2-naphthoyl-CoA synthase
   H+ + O-Succinylbenzoyl-CoA → 1,4-Dihydroxy-2-naphthoyl-CoA + H2O  (cytosol)
   Genes: A1S7_RS09060

24. 1,4-dihydroxy-2-naphthoyl-CoA hydrolase
   1,4-Dihydroxy-2-naphthoyl-CoA + H2O → CoA + 1,4-Dihydroxy-2-naphthoate + H+  (cytosol)
   Genes: 1182656.3.2514.peg

25. naphthoate synthase, EC 4.1.3.36
   O-Succinylbenzoyl-CoA → CoA + 1,4-Dihydroxy-2-naphthoate  (cytosol)
   Genes: 1182656.3.3263.peg

26. isochorismate synthase, EC 5.4.99.6
   chorismate ⇌ Isochorismate  (cytosol)
   Genes: 1182656.3.3266.peg

27. 2-succinyl-5-enolpyruvyl-6-hydroxy-3-cyclohexene-1-carboxylic-acid synthase, EC 2.2.1.9
   2-Oxoglutarate + H+ + Isochorismate → 2-Succinyl-5-enolpyruvyl-6-hydroxy-3-cyclohexene-1-carboxylate + CO2  (cytosol)
   Genes: 1182656.3.3265.peg

28. 2-succinyl-6-hydroxy-2,4-cyclohexadiene-1-carboxylate synthase, EC 4.2.99.20
   2-Succinyl-5-enolpyruvyl-6-hydroxy-3-cyclohexene-1-carboxylate → 2-Succinyl-6-hydroxy-2,4-cyclohexadiene-1-carboxylate + Pyruvate  (cytosol)
   Genes: 1182656.3.3264.peg